guanosine nucleotides degradation III in an organism or community that the file does not name
Subsystem of output_orthofinder_from_ec042 (PaulineGHG/aucomana), a genome-scale metabolic model of an organism or community that the file does not name. It holds 4 reactions and 12 genes.

reaction | equation | compartment | EC | gene rule | PMID
RXN-7609: protein UshA precursor [includes: UDP-sugar hydrolase; 5'-nucleotidase] | GMP + H2O => guanosine + phosphate | cytosol | - | (ECIAI1_2845) or (ECIAI1_2365) or (ECIAI1_4596) or (ECIAI1_0483) | -
RXN0-5199: purine nucleoside phosphorylase | guanosine + phosphate <=> guanine + α-D-ribose-1-phosphate | cytosol | - | ECIAI1_4607 | -
GUANINE-DEAMINASE-RXN: guanine deaminase | H+ + H2O + guanine => ammonium + xanthine | cytosol | - | ECIAI1_3003 | -
RXN0-901: putative xanthine dehydrogenase | xanthine + H2O + NAD+ <=> urate + NADH + H+ | cytosol | - | (ECIAI1_0285) or (ECIAI1_0287) or (ECIAI1_0286) or (ECIAI1_2987) or (ECIAI1_2986) or (ECIAI1_2988) | -

Genes: ECIAI1_3003, ECIAI1_2845, ECIAI1_2365, ECIAI1_4596, ECIAI1_0483, ECIAI1_4607, ECIAI1_0285, ECIAI1_0287, ECIAI1_0286, ECIAI1_2987, ECIAI1_2986, ECIAI1_2988